One subsystem of Mergem of draft translated to metanetx (mergem v1.1.0) (natJimenez/eukaryo_methods), a genome-scale metabolic model of an organism or community that the file does not name: 3 reactions and 24 genes.
The model file names no subsystems; reactions are grouped by the subsystem or pathway that their identifiers have in BiGG, VMH, KEGG or MetaCyc, so a group may be only a fragment of its pathway.

1. ADP reductase
   ADP + a reduced thioredoxin => H2O + dADP + an oxidized thioredoxin  (cytosol)
   Genes: gp_EGW__ZERO____NINE____FIVE____SIX____FIVE______FOUR____SIX______ONE__ or gp_EGW__ZERO____ZERO____ZERO____ONE____FIVE______FOUR____SIX______ONE__ or gp_EGV__NINE____SIX____TWO____NINE____ZERO______FOUR____SIX______ONE__ or gp_EGW__ZERO____NINE____NINE____EIGHT____SEVEN______FOUR____SIX______ONE__

2. nucleoside diphosphate kinase
   dADP + ATP => dATP + ADP  (cytosol)
   Genes: gp_EGW__ZERO____FOUR____THREE____SIX____FIVE______FOUR____SIX______ONE__ or gp_EGW__ZERO____SEVEN____SIX____SEVEN____FOUR______FOUR____SIX______ONE__ or gp_EGW__ZERO____EIGHT____TWO____SIX____EIGHT______FOUR____SIX______ONE__ or gp_EGV__NINE____NINE____SEVEN____FIVE____ONE______FOUR____SIX______ONE__ or gp_EGW__ONE____ONE____ZERO____ZERO____NINE______FOUR____SIX______ONE__ or gp_EGW__ZERO____TWO____SIX____SIX____ZERO______FOUR____SIX______ONE__ or gp_EGV__NINE____TWO____ONE____FOUR____TWO______FOUR____SIX______ONE__ or gp_EGW__ZERO____EIGHT____TWO____SIX____SEVEN______FOUR____SIX______ONE__ or gp_EGW__ZERO____SIX____ZERO____SEVEN____EIGHT______FOUR____SIX______ONE__ or gp_EGW__ZERO____FIVE____FOUR____SIX____SEVEN______FOUR____SIX______ONE__ or gp_EGV__NINE____THREE____FIVE____EIGHT____EIGHT______FOUR____SIX______ONE__ or gp_EGW__ZERO____ONE____TWO____FIVE____FIVE______FOUR____SIX______ONE__ or gp_EGV__NINE____FIVE____ZERO____FIVE____TWO______FOUR____SIX______ONE__ or gp_EGW__ZERO____THREE____FOUR____SEVEN____SEVEN______FOUR____SIX______ONE__ or gp_EGW__ONE____ONE____TWO____SIX____ONE______FOUR____SIX______ONE__ or gp_EGW__ONE____THREE____NINE____THREE____THREE______FOUR____SIX______ONE__ or gp_EGV__NINE____EIGHT____EIGHT____FIVE____THREE______FOUR____SIX______ONE__ or gp_EGV__NINE____EIGHT____SEVEN____FOUR____SEVEN______FOUR____SIX______ONE__ or gp_EGW__ZERO____FOUR____FOUR____TWO____FIVE______FOUR____SIX______ONE__ or gp_EGW__ZERO____TWO____ZERO____EIGHT____SEVEN______FOUR____SIX______ONE__

3. 2'-deoxyadenosine 5'-diphosphate:oxidized NrdH glutaredoxin-like protein oxidoreductase
   ADP + a reduced NrdH glutaredoxin-like protein => dADP + an oxidized NrdH glutaredoxin-like protein + H2O  (cytosol)
   Genes: gp_EGW__ZERO____NINE____FIVE____SIX____FIVE______FOUR____SIX______ONE__ or gp_EGW__ZERO____ZERO____ZERO____ONE____FIVE______FOUR____SIX______ONE__ or gp_EGV__NINE____SIX____TWO____NINE____ZERO______FOUR____SIX______ONE__ or gp_EGW__ZERO____NINE____NINE____EIGHT____SEVEN______FOUR____SIX______ONE__

Subsystem: adenosine deoxyribonucleotides de novo biosynthesis II